arsenate detoxification I in Ectocarpus
Subsystem of 16bestgem Ectocarpus sp6 SP, a genome-scale metabolic model of Ectocarpus. It holds 3 reactions and 8 genes.

reaction | equation | compartment | EC | gene rule | PMID
RXN-22366: ATPase-coupled arsenite transmembrane transporter | ATP [cytosol] + an arsenite-[ArsD arsenite metallochaperone] complex [cytosol] + 4 H2O [cytosol] → H+ [cytosol] + ADP [cytosol] + phosphate [cytosol] + arsenous acid [extracellular] + an [ArsD arsenite metallochaperone] [cytosol] | several | - | (Ecto_sp6_S_contig269_8098_1 and Ecto_sp6_S_contig25_7633_1) or (Ecto_sp6_S_contig31_9551_1) or (Ecto_sp6_S_contig309_9353_1) or (Ecto_sp6_S_contig309_9353_1 and Ecto_sp6_S_contig120_2212_1) or (Ecto_sp6_S_contig120_2212_1) | -
RXN-982: arsenate reductase (glutaredoxin) | arsenate + glutathione + a reduced glutaredoxin + 2 H+ → arsenous acid + a [glutaredoxin]-glutathione disulfide + H2O | cytosol | - | (Ecto_sp6_S_contig13_2874_1) or (Ecto_sp6_S_contig36_10607_1) or (Ecto_sp6_S_contig11_1376_1) | -
RXN-21019 | arsenous acid + 3 glutathione → arsenic triglutathione + 3 H2O | cytosol | - | - | -

Genes: Ecto_sp6_S_contig269_8098_1, Ecto_sp6_S_contig25_7633_1, Ecto_sp6_S_contig31_9551_1, Ecto_sp6_S_contig309_9353_1, Ecto_sp6_S_contig120_2212_1, Ecto_sp6_S_contig13_2874_1, Ecto_sp6_S_contig36_10607_1, Ecto_sp6_S_contig11_1376_1